Vitamin B6 metabolism in Lactiplantibacillus herbarum
Subsystem of Lactobacillus herbarum strain TCF032-E4 (Tjmoutinho/Lactobacillus), a genome-scale metabolic model of Lactiplantibacillus herbarum. It holds 6 reactions and 4 genes.
The model file names no subsystems; reactions are grouped by the subsystem or pathway that their identifiers have in BiGG, VMH, KEGG or MetaCyc, so a group may be only a fragment of its pathway.

1. D-erythrose 4-phosphate:NAD+ oxidoreductase, EC 1.2.1.72
   H2O + NAD + D-Erythrose4-phosphate -> NADH + 2 H+ + 4-Phosphoerythronate  (cytosol)
   Genes: 1670446_._3_._peg_._830

2. ATP:pyridoxal 5'-phosphotransferase, EC 2.7.1.35
   ATP + Pyridoxal <-> ADP + Pyridoxal phosphate + H+  (cytosol)
   Genes: 1670446_._3_._peg_._714 or 1670446_._3_._peg_._1782

3. O-Phospho-4-hydroxy-L-threonine phospho-lyase (adding water), EC 4.2.3.1
   H2O + 4-(Phosphonooxy)-threonine -> Phosphate + 4-Hydroxy-L-threonine  (cytosol)
   Genes: 1670446_._3_._peg_._543

4. ATP:pyridoxine 5'-phosphotransferase, EC 2.7.1.-, 2.7.1.35
   ATP + Pyridoxol <-> ADP + H+ + Pyridoxine phosphate  (cytosol)
   Genes: 1670446_._3_._peg_._714 or 1670446_._3_._peg_._1782

5. ATP:pyridoxal 5'-phosphotransferase, EC 2.7.1.35
   ATP + PM <-> ADP + H+ + Pyridoxamine phosphate  (cytosol)
   Genes: 1670446_._3_._peg_._714 or 1670446_._3_._peg_._1782

6. Pyridoxal 5-phosphate synthase
   L-Glutamine + Glyceraldehyde3-phosphate + D-Ribulose5-phosphate -> 3 H2O + Phosphate + Pyridoxal phosphate + L-Glutamate + H+  (cytosol)